Lactobacillus_delbrueckii_subsp_bulgaricus_ATCC_BAA_365 (opencobra/cobratoolbox): Vitamin B2 metabolism
Organism: Lactobacillus delbrueckii
4 reactions and 5 genes.

1. GTP diphosphokinase, EC 2.7.6.5
   ATP + GTP -> H+ + AMP + Guanosine 3-diphosphate 5-triphosphate  (cytosol)
   Genes: 321956.5.peg.462 or 321956.5.peg.711 or 321956.5.peg.720

2. 5-nucleotidase (dTMP), EC 3.1.3.35, 3.1.3.5, 3.1.3.89
   H2O + NMN -> phosphate + N-Ribosylnicotinamide  (cytosol)
   Genes: 321956.5.peg.1102

3. riboflavin kinase, EC 2.7.1.26
   ATP + Riboflavin -> H+ + ADP + FMN  (cytosol)
   Genes: 321956.5.peg.1063

4. FMN adenylyltransferase, EC 2.7.7.2
   H+ + ATP + FMN -> Diphosphate + FAD  (cytosol)
   Genes: 321956.5.peg.1063